Riboflavin metabolism - Sphingomonas sp. MM-1
KEGG pathway sphm00740
Organism: Sphingomonas sp. MM-1 (Prokaryotes > Bacteria > Alphaproteobacteria > Sphingomonas)
Genes are placed on KEGG's reference pathway by orthology. The organism may not use every step.
Class: Metabolism > Metabolism of cofactors and vitamins

## Riboflavin biosynthesis, plants and bacteria, GTP => riboflavin/FMN/FAD (module M00125, partly present)
Step 1: GTP => 2,5-Diamino-6-(5-phospho-D-ribosylamino)pyrimidin-4(3H)-one. GTP + 4 H2O <=> Formate + 2,5-Diamino-6-(5-phospho-D-ribosylamino)pyrimidin-4(3H)-one + 2 Orthophosphate (R00425, EC 3.5.4.25). Catalysed by GTP cyclohydrolase II: G432_09495; 3,4-dihydroxy 2-butanone 4-phosphate synthase / GTP cyclohydrolase II: G432_11095.
Step 2: 2,5-Diamino-6-(5-phospho-D-ribosylamino)pyrimidin-4(3H)-one => 5-Amino-6-(5'-phosphoribosylamino)uracil. 2,5-Diamino-6-(5-phospho-D-ribosylamino)pyrimidin-4(3H)-one + H2O <=> 5-Amino-6-(5'-phosphoribosylamino)uracil + Ammonia (R03459, EC 3.5.4.26). Catalysed by diaminohydroxyphosphoribosylaminopyrimidine deaminase / 5-amino-6-(5-phosphoribosylamino)uracil reductase: G432_11105.
Step 3: 5-Amino-6-(5'-phosphoribosylamino)uracil => 5-Amino-6-(5'-phospho-D-ribitylamino)uracil. 5-Amino-6-(5'-phospho-D-ribitylamino)uracil + NADP+ <=> 5-Amino-6-(5'-phosphoribosylamino)uracil + NADPH + H+ (R03458, EC 1.1.1.193). Catalysed by diaminohydroxyphosphoribosylaminopyrimidine deaminase / 5-amino-6-(5-phosphoribosylamino)uracil reductase: G432_11105.
Step 4: 5-Amino-6-(5'-phospho-D-ribitylamino)uracil => 5-Amino-6-(1-D-ribitylamino)uracil. Reaction R07280. No gene is listed for this step.
Step 5: New starting compound: D-Ribulose 5-phosphate => L-3,4-Dihydroxybutan-2-one 4-phosphate. D-Ribulose 5-phosphate <=> L-3,4-Dihydroxybutan-2-one 4-phosphate + Formate (R07281, EC 4.1.99.12). Catalysed by 3,4-dihydroxy 2-butanone 4-phosphate synthase / GTP cyclohydrolase II: G432_11095.
Step 6: 5-Amino-6-(1-D-ribitylamino)uracil + L-3,4-Dihydroxybutan-2-one 4-phosphate => 6,7-Dimethyl-8-(D-ribityl)lumazine. 5-Amino-6-(1-D-ribitylamino)uracil + L-3,4-Dihydroxybutan-2-one 4-phosphate <=> 6,7-Dimethyl-8-(D-ribityl)lumazine + 2 H2O + Orthophosphate (R04457, EC 2.5.1.78). Catalysed by 6,7-dimethyl-8-ribityllumazine synthase: ribH (G432_11090).
Step 7: 6,7-Dimethyl-8-(D-ribityl)lumazine => Riboflavin. 2 6,7-Dimethyl-8-(D-ribityl)lumazine <=> Riboflavin + 5-Amino-6-(1-D-ribitylamino)uracil (R00066, EC 2.5.1.9). Catalysed by riboflavin synthase: G432_11100.
Step 8: Riboflavin => FMN. ATP + Riboflavin <=> ADP + FMN (R00549, EC 2.7.1.26). Catalysed by riboflavin kinase / FMN adenylyltransferase: G432_09815.
Step 9: FMN => FAD. ATP + FMN <=> Diphosphate + FAD (R00161, EC 2.7.7.2). Catalysed by riboflavin kinase / FMN adenylyltransferase: G432_09815.

## Further reactions
FMN => Riboflavin. FMN + H2O <=> Riboflavin + Orthophosphate (R00548, EC 3.1.3.2). Catalysed by acid phosphatase (class A): G432_11560.
Reduced FMN => Dimethylbenzimidazole. Reduced FMN + Oxygen <=> Dimethylbenzimidazole + D-Erythrose 4-phosphate + H2O (R09083, EC 1.13.11.79). Catalysed by 5,6-dimethylbenzimidazole synthase: G432_07700.
FMN => Reduced FMN. Reduced FMN + NADP+ <=> FMN + NADPH + H+ (R05706, EC 1.5.1.38). Catalysed by FMN reductase: G432_17415.
Dimethylallyl diphosphate => Dimethylallyl phosphate. Dimethylallyl diphosphate + H2O <=> Dimethylallyl phosphate + Orthophosphate (R12896, EC 3.6.1.-). Catalysed by ADP-ribose diphosphatase: G432_07585.
